lane122s000537_shovill (franciscozorrilla/soil_auxo): Pyrimidine catabolism
Organism: an organism or community that the file does not name
3 reactions and 2 genes.
The model file names no subsystems; reactions are grouped by the subsystem or pathway that their identifiers have in BiGG, VMH, KEGG or MetaCyc, so a group may be only a fragment of its pathway.

- 5,6-dihydrouracil + H2O → N-Carbamoyl-beta-alanine + H+ in the cytosol. Dihydropyrimidinase (5,6-dihydrouracil) (EC 3.5.2.2), encoded by contig00014_48.
- N-Carbamoyl-beta-alanine + H2O + 2 H+ → Beta-Alanine + CO2 + Ammonium in the cytosol. B-ureidopropionase (EC 3.5.1.6), no gene assigned.
- 5,6-dihydrouracil + NADP+ ⇌ H+ + NADPH + Uracil in the cytosol. Dihydrouracil dehydrogenase (NADP) (EC 1.3.1.2), encoded by contig00004_389.